# Degradation of flavonoids - Pseudomonas protegens CHA0
KEGG pathway pprc00946
Organism: Pseudomonas protegens CHA0 (Prokaryotes > Bacteria > other Gammaproteobacteria > Pseudomonas)
The steps and any description are KEGG's general ones. This genome's genes are matched to them by orthology.
Class: Metabolism > Biosynthesis of other secondary metabolites

Reactions
- Daidzin => Daidzein. Daidzin + H2O <=> Daidzein + beta-D-Glucose (R13051, EC 3.2.1.21). Catalysed by beta-glucosidase: bglX (PFLCHA0_c13880).
- Genistin => Genistein. Genistin + H2O <=> Genistein + beta-D-Glucose (R13052, EC 3.2.1.21). Catalysed by beta-glucosidase: bglX.
- Isoquercitrin => Quercetin. Isoquercitrin + H2O <=> Quercetin + beta-D-Glucose (R13065, EC 3.2.1.21). Catalysed by beta-glucosidase: bglX.
- Naringenin 7-O-beta-D-glucoside => Naringenin. Naringenin 7-O-beta-D-glucoside + H2O <=> Naringenin + beta-D-Glucose (R13081, EC 3.2.1.21). Catalysed by beta-glucosidase: bglX.
